PreQ0 Metabolism (SMP0473701, PW494620)

Organism: Escherichia coli O157:H7 str. TW14359
Category: Metabolite Pathway / Metabolic
Propagated by homology from SMP0001907

Description
PreQ0 or 7-cyano-7-carbaguanine is biosynthesized by degrading GTP. GTP first interacts with water through a GTP cyclohydrolase resulting in the release of a formate, a hydrogen ion and a 7,8-dihydroneopterin 3'-triphosphate. The latter compound then interacts with water through a 6-carboxy-5,6,7,8-tetrahydropterin synthase resulting in a acetaldehyde, triphosphate, 2 hydrogen ion and 6-carboxy-5,6,7,8-tetrahydropterin. The latter compound then reacts spontaneously with a hydrogen ion resulting in the release of a ammonium molecule and a 7-carboxy-7-deazaguanine. This compound then interacts with ATP and ammonium through 7-cyano-7-deazaguanine synthase resulting in the release of water, phosphate, ADP, hydrogen ion and a 7-cyano-7-carbaguanine. The degradation of 7-cyano-7-deazaguanine can lead to produce a preQ1 or a queuine by reacting with 3 hydrogen ions and 2 NADPH through a 7-cyano-7-deazaguanine reductase. PreQ1 then interacts with a guanine 34 in tRNA through a tRNA-guanine transglycosylase resulting in a release of a guanine and a 7-aminomethyl-7-deazaguanosine 34 in tRNA. This nucleic acid then interacts with SAM through a S-adenosylmethionine tRNA ribosyltransferase-isomerase resulting in a release of a hydrogen ion, L-methionine, adenine and an epoxyqueuosine

References
PMID 1665332, PMID 8304099, PMID 9278503, PMID 19231875, PMID 16738553, PMID 16199558, PMID 15767583, PMID 1706703, PMID 8323579